Fatty acid activation in Streptomyces coelicolor A3(2)
Subsystem of modelS_change4_glutamate_glutamine_130917_rev_GLUDxi_GLUDyi (tjasakumelj/gem_sco), a genome-scale metabolic model of Streptomyces coelicolor A3(2). It holds 5 reactions and 12 genes.
The model file names no subsystems; reactions are grouped by the subsystem or pathway that their identifiers have in BiGG, VMH, KEGG or MetaCyc, so a group may be only a fragment of its pathway.

- CoA + ATP + Hexadecanoate (n-C16:0) → AMP + Diphosphate + Palmitoyl-CoA (n-C16:0CoA) in the cytoplasm. fatty-acid-CoA ligase (hexadecanoate) (EC 6.2.1.3), encoded by SCO6196 or SCO6195 or SCO2131 or SCO2444 or SCO2561 or SCO2720 or SCO3436 or SCO4006 or SCO5983 or SCO6552 or SCO6968 or SCO7244.
- CoA + ATP + Hexadecenoate (n-C16:1) → AMP + Diphosphate + Hexadecenoyl-CoA (n-C16:1CoA) in the cytoplasm. fatty-acid-CoA ligase (hexadecenoate), encoded by SCO6196 or SCO6195 or SCO2131 or SCO2444 or SCO2561 or SCO2720 or SCO3436 or SCO4006 or SCO5983 or SCO6552 or SCO6968 or SCO7244.
- CoA + ATP + octadecanoate (n-C18:0) → AMP + Diphosphate + Stearoyl-CoA (n-C18:0CoA) in the cytoplasm. fatty-acid-CoA ligase (octadecanoate) (EC 6.2.1.3), encoded by SCO6196 or SCO6195 or SCO2131 or SCO2444 or SCO2561 or SCO2720 or SCO3436 or SCO4006 or SCO5983 or SCO6552 or SCO6968 or SCO7244.
- CoA + ATP + octadecenoate (n-C18:1) → AMP + Diphosphate + Octadecenoyl-CoA (n-C18:1CoA) in the cytoplasm. fatty-acid-CoA ligase (octadecenoate), encoded by SCO6196 or SCO6195 or SCO2131 or SCO2444 or SCO2561 or SCO2720 or SCO3436 or SCO4006 or SCO5983 or SCO6552 or SCO6968 or SCO7244.
- CoA + ATP + octanoate (n-C8:0) → AMP + Diphosphate + Octanoyl-CoA (n-C8:0CoA) in the cytoplasm. fatty-acid-CoA ligase (octanoate) (EC 6.2.1.3), encoded by SCO6196 or SCO6195 or SCO2131 or SCO2444 or SCO2561 or SCO2720 or SCO3436 or SCO4006 or SCO5983 or SCO6552 or SCO6968 or SCO7244.

Genes: SCO6196, SCO6195, SCO2131, SCO2444, SCO2561, SCO2720, SCO3436, SCO4006, SCO5983, SCO6552, SCO6968, SCO7244